Naphthalene degradation in Parvibaculum lavamentivorans (strain DS-1 / DSM 13023 / NCIMB 13966)
Subsystem of Path2Models BMID000000141938, a genome-scale metabolic model of Parvibaculum lavamentivorans (strain DS-1 / DSM 13023 / NCIMB 13966). It holds 3 reactions and 5 genes.
The model assigns no subsystems; reactions are grouped by the KEGG pathway of their KEGG reaction, so a group may be only a fragment of its pathway. Arrows are two-way because the pipeline did not curate directions.

reaction | equation | compartment | EC | gene rule | PMID
1-hydroxymethylnaphthalene:NAD+ oxidoreductase | H(+) + NADH(2-) + 1-naphthaldehyde <=> (1-naphthyl)methanol + NAD(+) | intracellular | 1.1.1.1 | Plav_0046 or Plav_2451 or Plav_3009 or Plav_3345 | -
(2-naphthyl)methanol:NAD+ oxidoreductase | H(+) + NADH(2-) + 2-naphthaldehyde <=> (2-naphthyl)methanol + NAD(+) | intracellular | 1.1.1.1, 1.1.1.90 | Plav_0046 or Plav_2451 or Plav_3009 or Plav_3345 | -
naphthalene-1,2-diol:oxygen oxidoreductase | H(+) + 2-hydroxychromene-2-carboxylate <=> dioxygen + naphthalene-1,2-diol | intracellular | 1.13.11.56 | Plav_1787 | -

Genes: Plav_0046, Plav_2451, Plav_3009, Plav_3345, Plav_1787